Transport in an organism or community that the file does not name (part 1 of 3)
Subsystem of Pseudomonas_E_yamanorum_MAG_02_testmultiplegenomes (TheMEMOLab/SalmonMicrobialGenomeAtlas_SMGA), a genome-scale metabolic model of an organism or community that the file does not name. It holds 201 reactions and 287 genes.
The model file names no subsystems; reactions are grouped by the subsystem or pathway that their identifiers have in BiGG, VMH, KEGG or MetaCyc, so a group may be only a fragment of its pathway.

reaction | equation | compartment | EC | gene rule | PMID
R_rxn02005: trehalose transport via PEP Pyr PTS | Trehalose [extracellular space] + Phosphoenolpyruvate [cytosol] <-> Pyruvate [cytosol] + Alpha,alpha'-Trehalose 6-phosphate [cytosol] | several | - | Pseudomonas_E_yamanorum_MAG_02__testmultiplegenomes.RAST.CDS.5114 or Pseudomonas_E_yamanorum_MAG_02__testmultiplegenomes.RAST.CDS.5114 or (Pseudomonas_E_yamanorum_MAG_02__testmultiplegenomes.RAST.CDS.1193 or Pseudomonas_E_yamanorum_MAG_02__testmultiplegenomes.RAST.CDS.5111 or Pseudomonas_E_yamanorum_MAG_02__testmultiplegenomes.RAST.CDS.5103) | -
R_rxn05485: N Acetyl D glucosamine transport via PEP Pyr PTS | N-Acetyl-D-glucosamine [extracellular space] + Phosphoenolpyruvate [cytosol] <-> Pyruvate [cytosol] + N-Acetyl-D-glucosamine 6-phosphate [cytosol] | several | - | Pseudomonas_E_yamanorum_MAG_02__testmultiplegenomes.RAST.CDS.5103 or Pseudomonas_E_yamanorum_MAG_02__testmultiplegenomes.RAST.CDS.1193 or Pseudomonas_E_yamanorum_MAG_02__testmultiplegenomes.RAST.CDS.5111 | -
R_rxn05501: arbutin transport via PEP Pyr PTS | Arbutin [extracellular space] + Phosphoenolpyruvate [cytosol] <-> Pyruvate [cytosol] + Arbutin 6-phosphate [cytosol] | several | - | Pseudomonas_E_yamanorum_MAG_02__testmultiplegenomes.RAST.CDS.5103 or Pseudomonas_E_yamanorum_MAG_02__testmultiplegenomes.RAST.CDS.1193 or Pseudomonas_E_yamanorum_MAG_02__testmultiplegenomes.RAST.CDS.5111 | -
R_rxn05560: D fructose transport via PEP Pyr PTS | D-Fructose [extracellular space] + Phosphoenolpyruvate [cytosol] <-> Pyruvate [cytosol] + D-Fructose 1-phosphate [cytosol] | several | - | Pseudomonas_E_yamanorum_MAG_02__testmultiplegenomes.RAST.CDS.1193 or (Pseudomonas_E_yamanorum_MAG_02__testmultiplegenomes.RAST.CDS.1193 or Pseudomonas_E_yamanorum_MAG_02__testmultiplegenomes.RAST.CDS.5111 or Pseudomonas_E_yamanorum_MAG_02__testmultiplegenomes.RAST.CDS.5103) or Pseudomonas_E_yamanorum_MAG_02__testmultiplegenomes.RAST.CDS.841 or Pseudomonas_E_yamanorum_MAG_02__testmultiplegenomes.RAST.CDS.841 | -
R_rxn05567: Galactitol transport via PEP Pyr PTS | Galactitol [extracellular space] + Phosphoenolpyruvate [cytosol] <-> Pyruvate [cytosol] + Galactitol 1-phosphate [cytosol] | several | - | Pseudomonas_E_yamanorum_MAG_02__testmultiplegenomes.RAST.CDS.5103 or Pseudomonas_E_yamanorum_MAG_02__testmultiplegenomes.RAST.CDS.5111 or Pseudomonas_E_yamanorum_MAG_02__testmultiplegenomes.RAST.CDS.1193 | -
R_rxn05569: D glucosamine transport via PEP Pyr PTS | D-Glucosamine [extracellular space] + Phosphoenolpyruvate [cytosol] <-> Pyruvate [cytosol] + D-Glucosamine 6-phosphate [cytosol] | several | - | Pseudomonas_E_yamanorum_MAG_02__testmultiplegenomes.RAST.CDS.5103 or Pseudomonas_E_yamanorum_MAG_02__testmultiplegenomes.RAST.CDS.1193 or Pseudomonas_E_yamanorum_MAG_02__testmultiplegenomes.RAST.CDS.5111 | -
R_rxn05607: maltose transport via PEP Pyr PTS | Maltose [extracellular space] + Phosphoenolpyruvate [cytosol] <-> Pyruvate [cytosol] + Maltose 6'-phosphate [cytosol] | several | - | Pseudomonas_E_yamanorum_MAG_02__testmultiplegenomes.RAST.CDS.5112 or (Pseudomonas_E_yamanorum_MAG_02__testmultiplegenomes.RAST.CDS.1193 or Pseudomonas_E_yamanorum_MAG_02__testmultiplegenomes.RAST.CDS.5111 or Pseudomonas_E_yamanorum_MAG_02__testmultiplegenomes.RAST.CDS.5103) | -
R_rxn05610: D mannose transport via PEP Pyr PTS | D-Mannose [extracellular space] + Phosphoenolpyruvate [cytosol] <-> Pyruvate [cytosol] + D-Mannose 6-phosphate [cytosol] | several | - | Pseudomonas_E_yamanorum_MAG_02__testmultiplegenomes.RAST.CDS.5111 or Pseudomonas_E_yamanorum_MAG_02__testmultiplegenomes.RAST.CDS.1193 or Pseudomonas_E_yamanorum_MAG_02__testmultiplegenomes.RAST.CDS.5103 | -
R_rxn05617: mannitol transport via PEP Pyr PTS | D-Mannitol [extracellular space] + Phosphoenolpyruvate [cytosol] <-> Pyruvate [cytosol] + D-Mannitol 1-phosphate [cytosol] | several | - | Pseudomonas_E_yamanorum_MAG_02__testmultiplegenomes.RAST.CDS.5103 or Pseudomonas_E_yamanorum_MAG_02__testmultiplegenomes.RAST.CDS.1193 or Pseudomonas_E_yamanorum_MAG_02__testmultiplegenomes.RAST.CDS.5111 | -
R_rxn05647: salicin transport via PEP Pyr PTS | Salicin [extracellular space] + Phosphoenolpyruvate [cytosol] <-> Pyruvate [cytosol] + salc6p [cytosol] | several | - | Pseudomonas_E_yamanorum_MAG_02__testmultiplegenomes.RAST.CDS.1193 or Pseudomonas_E_yamanorum_MAG_02__testmultiplegenomes.RAST.CDS.5111 or Pseudomonas_E_yamanorum_MAG_02__testmultiplegenomes.RAST.CDS.5103 | -
R_rxn05655: sucrose transport via PEP Pyr PTS | Sucrose [extracellular space] + Phosphoenolpyruvate [cytosol] <-> Pyruvate [cytosol] + Sucrose 6-phosphate [cytosol] | several | - | Pseudomonas_E_yamanorum_MAG_02__testmultiplegenomes.RAST.CDS.5103 or Pseudomonas_E_yamanorum_MAG_02__testmultiplegenomes.RAST.CDS.5111 or Pseudomonas_E_yamanorum_MAG_02__testmultiplegenomes.RAST.CDS.1193 | -
R_rxn09242: D sorbitol transport via PEP Pyr PTS periplasm | D-Sorbitol [extracellular space] + Phosphoenolpyruvate [cytosol] <-> Pyruvate [cytosol] + D-Sorbitol 6-phosphate [cytosol] | several | - | Pseudomonas_E_yamanorum_MAG_02__testmultiplegenomes.RAST.CDS.5111 or Pseudomonas_E_yamanorum_MAG_02__testmultiplegenomes.RAST.CDS.1193 or Pseudomonas_E_yamanorum_MAG_02__testmultiplegenomes.RAST.CDS.5103 | -
R_rxn05145: phosphate transporting ATPase | H2O [cytosol] + ATP [cytosol] + Phosphate [extracellular space] -> H+ [cytosol] + ADP [cytosol] + 2 Phosphate [cytosol] | several | 3.6.3.27, 3.A.1.7.-, 7.3.2.1 | (Pseudomonas_E_yamanorum_MAG_02__testmultiplegenomes.RAST.CDS.3706 or Pseudomonas_E_yamanorum_MAG_02__testmultiplegenomes.RAST.CDS.1246) or Pseudomonas_E_yamanorum_MAG_02__testmultiplegenomes.RAST.CDS.3707 or (Pseudomonas_E_yamanorum_MAG_02__testmultiplegenomes.RAST.CDS.3709 or Pseudomonas_E_yamanorum_MAG_02__testmultiplegenomes.RAST.CDS.451) or Pseudomonas_E_yamanorum_MAG_02__testmultiplegenomes.RAST.CDS.1081 or (Pseudomonas_E_yamanorum_MAG_02__testmultiplegenomes.RAST.CDS.3708 or Pseudomonas_E_yamanorum_MAG_02__testmultiplegenomes.RAST.CDS.450) | -
R_rxn05146: ATP phosphohydrolase polar amino acid importing | H2O [cytosol] + ATP [cytosol] + L-Glutamate [extracellular space] -> H+ [cytosol] + ADP [cytosol] + Phosphate [cytosol] + L-Glutamate [cytosol] | several | 3.6.3.21 | Pseudomonas_E_yamanorum_MAG_02__testmultiplegenomes.RAST.CDS.513 or Pseudomonas_E_yamanorum_MAG_02__testmultiplegenomes.RAST.CDS.2942 or Pseudomonas_E_yamanorum_MAG_02__testmultiplegenomes.RAST.CDS.512 or (Pseudomonas_E_yamanorum_MAG_02__testmultiplegenomes.RAST.CDS.3471 or Pseudomonas_E_yamanorum_MAG_02__testmultiplegenomes.RAST.CDS.2943) | -
R_rxn05297: TRANS RXNBWI 115637cemaizeexpGLT | L-Glutamate [extracellular space] + H+ [extracellular space] <-> H+ [cytosol] + L-Glutamate [cytosol] | several | - | (Pseudomonas_E_yamanorum_MAG_02__testmultiplegenomes.RAST.CDS.2746 or Pseudomonas_E_yamanorum_MAG_02__testmultiplegenomes.RAST.CDS.3837) or (Pseudomonas_E_yamanorum_MAG_02__testmultiplegenomes.RAST.CDS.3837 or Pseudomonas_E_yamanorum_MAG_02__testmultiplegenomes.RAST.CDS.2746) | -
R_rxn05147: D Glucose ABC transport | H2O [cytosol] + ATP [cytosol] + D-Glucose [extracellular space] -> H+ [cytosol] + ADP [cytosol] + Phosphate [cytosol] + D-Glucose [cytosol] | several | 7.5.2.- | Pseudomonas_E_yamanorum_MAG_02__testmultiplegenomes.RAST.CDS.1142 | -
R_rxn08608: Glucose dehydrogenase ubiquinone 8 as acceptor periplasm | H2O [cytosol] + Ubiquinone-8 [extracellular space] + D-Glucose [cytosol] -> H+ [cytosol] + Ubiquinol-8 [extracellular space] + D-Gluconate [cytosol] | several | - | Pseudomonas_E_yamanorum_MAG_02__testmultiplegenomes.RAST.CDS.2327 or (Pseudomonas_E_yamanorum_MAG_02__testmultiplegenomes.RAST.CDS.2038 or Pseudomonas_E_yamanorum_MAG_02__testmultiplegenomes.RAST.CDS.708) | -
R_rxn05148: Heme transport via ABC system | H2O [cytosol] + ATP [cytosol] + Protoheme [extracellular space] <-> H+ [cytosol] + ADP [cytosol] + Phosphate [cytosol] + Protoheme [cytosol] | several | - | unknown gene | -
R_rxn05152: ATP phosphohydrolase polar amino acid importing | H2O [cytosol] + ATP [cytosol] + L-Aspartate [extracellular space] -> H+ [cytosol] + ADP [cytosol] + Phosphate [cytosol] + L-Aspartate [cytosol] | several | 3.6.3.21 | Pseudomonas_E_yamanorum_MAG_02__testmultiplegenomes.RAST.CDS.513 or Pseudomonas_E_yamanorum_MAG_02__testmultiplegenomes.RAST.CDS.2942 or Pseudomonas_E_yamanorum_MAG_02__testmultiplegenomes.RAST.CDS.512 or (Pseudomonas_E_yamanorum_MAG_02__testmultiplegenomes.RAST.CDS.2943 or Pseudomonas_E_yamanorum_MAG_02__testmultiplegenomes.RAST.CDS.3471) | -
R_rxn05217: TRANS RXNBWI 115637cemaizeexpL ASPARTATE | L-Aspartate [extracellular space] + H+ [extracellular space] <-> H+ [cytosol] + L-Aspartate [cytosol] | several | - | (Pseudomonas_E_yamanorum_MAG_02__testmultiplegenomes.RAST.CDS.3837 or Pseudomonas_E_yamanorum_MAG_02__testmultiplegenomes.RAST.CDS.2746) or (Pseudomonas_E_yamanorum_MAG_02__testmultiplegenomes.RAST.CDS.3837 or Pseudomonas_E_yamanorum_MAG_02__testmultiplegenomes.RAST.CDS.2746) | -
R_rxn05153: sulfate transporting ATPase | H2O [cytosol] + ATP [cytosol] + Sulfate [extracellular space] -> H+ [cytosol] + ADP [cytosol] + Phosphate [cytosol] + Sulfate [cytosol] | several | 3.6.3.25 | Pseudomonas_E_yamanorum_MAG_02__testmultiplegenomes.RAST.CDS.960 and (Pseudomonas_E_yamanorum_MAG_02__testmultiplegenomes.RAST.CDS.903 or Pseudomonas_E_yamanorum_MAG_02__testmultiplegenomes.RAST.CDS.959) and Pseudomonas_E_yamanorum_MAG_02__testmultiplegenomes.RAST.CDS.902 | -
R_rxn05651: sulfate transport in via proton symport | H+ [extracellular space] + Sulfate [extracellular space] <-> H+ [cytosol] + Sulfate [cytosol] | several | 2.A.53.-.- | Pseudomonas_E_yamanorum_MAG_02__testmultiplegenomes.RAST.CDS.3369 or Pseudomonas_E_yamanorum_MAG_02__testmultiplegenomes.RAST.CDS.4939 | -
R_rxn05154: ATP phosphohydrolase polar amino acid importing | H2O [cytosol] + ATP [cytosol] + L-Arginine [extracellular space] -> H+ [cytosol] + ADP [cytosol] + Phosphate [cytosol] + L-Arginine [cytosol] | several | 3.6.3.21, 3.A.1.3.- | Pseudomonas_E_yamanorum_MAG_02__testmultiplegenomes.RAST.CDS.2410 or Pseudomonas_E_yamanorum_MAG_02__testmultiplegenomes.RAST.CDS.2406 or Pseudomonas_E_yamanorum_MAG_02__testmultiplegenomes.RAST.CDS.2407 or Pseudomonas_E_yamanorum_MAG_02__testmultiplegenomes.RAST.CDS.2408 | -
R_rxn05303: TRANS RXNBWI 115637cemaizeexpARG | L-Arginine [extracellular space] + H+ [extracellular space] <-> H+ [cytosol] + L-Arginine [cytosol] | several | - | unknown gene | -
R_rxn08153: arginineornithine antiporter periplasm | L-Arginine [extracellular space] + Ornithine [cytosol] <-> Ornithine [extracellular space] + L-Arginine [cytosol] | several | - | Pseudomonas_E_yamanorum_MAG_02__testmultiplegenomes.RAST.CDS.4912 or Pseudomonas_E_yamanorum_MAG_02__testmultiplegenomes.RAST.CDS.1568 or Pseudomonas_E_yamanorum_MAG_02__testmultiplegenomes.RAST.CDS.1566 | -
R_rxn05156: ornithine transport via ABC system | H2O [cytosol] + ATP [cytosol] + Ornithine [extracellular space] -> H+ [cytosol] + ADP [cytosol] + Phosphate [cytosol] + Ornithine [cytosol] | several | 3.6.3.21 | Pseudomonas_E_yamanorum_MAG_02__testmultiplegenomes.RAST.CDS.3589 or (Pseudomonas_E_yamanorum_MAG_02__testmultiplegenomes.RAST.CDS.3588 or Pseudomonas_E_yamanorum_MAG_02__testmultiplegenomes.RAST.CDS.16) or Pseudomonas_E_yamanorum_MAG_02__testmultiplegenomes.RAST.CDS.2406 or Pseudomonas_E_yamanorum_MAG_02__testmultiplegenomes.RAST.CDS.2410 or Pseudomonas_E_yamanorum_MAG_02__testmultiplegenomes.RAST.CDS.2407 or Pseudomonas_E_yamanorum_MAG_02__testmultiplegenomes.RAST.CDS.3585 or Pseudomonas_E_yamanorum_MAG_02__testmultiplegenomes.RAST.CDS.2408 or Pseudomonas_E_yamanorum_MAG_02__testmultiplegenomes.RAST.CDS.3587 | -
R_rxn09214: putrescineornithine antiporter periplasm | Putrescine [extracellular space] + Ornithine [cytosol] <-> Ornithine [extracellular space] + Putrescine [cytosol] | several | - | Pseudomonas_E_yamanorum_MAG_02__testmultiplegenomes.RAST.CDS.405 | -
R_rxn05157: Urea ABC transport | H2O [cytosol] + ATP [cytosol] + Urea [extracellular space] -> H+ [cytosol] + ADP [cytosol] + Phosphate [cytosol] + Urea [cytosol] | several | - | (Pseudomonas_E_yamanorum_MAG_02__testmultiplegenomes.RAST.CDS.461 or Pseudomonas_E_yamanorum_MAG_02__testmultiplegenomes.RAST.CDS.1928) or (Pseudomonas_E_yamanorum_MAG_02__testmultiplegenomes.RAST.CDS.1930 or Pseudomonas_E_yamanorum_MAG_02__testmultiplegenomes.RAST.CDS.1672) or (Pseudomonas_E_yamanorum_MAG_02__testmultiplegenomes.RAST.CDS.1166 or Pseudomonas_E_yamanorum_MAG_02__testmultiplegenomes.RAST.CDS.460) or (Pseudomonas_E_yamanorum_MAG_02__testmultiplegenomes.RAST.CDS.1167 or Pseudomonas_E_yamanorum_MAG_02__testmultiplegenomes.RAST.CDS.385 or Pseudomonas_E_yamanorum_MAG_02__testmultiplegenomes.RAST.CDS.459) or Pseudomonas_E_yamanorum_MAG_02__testmultiplegenomes.RAST.CDS.1929 | -
R_rxn05161: nonpolar amino acid transporting ATPase | H2O [cytosol] + ATP [cytosol] + L-Leucine [extracellular space] -> H+ [cytosol] + ADP [cytosol] + Phosphate [cytosol] + L-Leucine [cytosol] | several | 3.6.3.22 | (Pseudomonas_E_yamanorum_MAG_02__testmultiplegenomes.RAST.CDS.2790 or Pseudomonas_E_yamanorum_MAG_02__testmultiplegenomes.RAST.CDS.156) or (Pseudomonas_E_yamanorum_MAG_02__testmultiplegenomes.RAST.CDS.157 or Pseudomonas_E_yamanorum_MAG_02__testmultiplegenomes.RAST.CDS.2789 or Pseudomonas_E_yamanorum_MAG_02__testmultiplegenomes.RAST.CDS.1316) or Pseudomonas_E_yamanorum_MAG_02__testmultiplegenomes.RAST.CDS.2793 or (Pseudomonas_E_yamanorum_MAG_02__testmultiplegenomes.RAST.CDS.2791 or Pseudomonas_E_yamanorum_MAG_02__testmultiplegenomes.RAST.CDS.1107) or (Pseudomonas_E_yamanorum_MAG_02__testmultiplegenomes.RAST.CDS.1315 or Pseudomonas_E_yamanorum_MAG_02__testmultiplegenomes.RAST.CDS.2788) | -
R_rxn05243: TRANS RXNBWI 115637cemaizeexpLEU | H+ [extracellular space] + L-Leucine [extracellular space] <-> H+ [cytosol] + L-Leucine [cytosol] | several | - | unknown gene | -
R_rxn05163: putrescine transport via ABC system | H2O [cytosol] + ATP [cytosol] + Putrescine [extracellular space] -> H+ [cytosol] + ADP [cytosol] + Phosphate [cytosol] + Putrescine [cytosol] | several | 3.6.3.31 | (Pseudomonas_E_yamanorum_MAG_02__testmultiplegenomes.RAST.CDS.3763 and Pseudomonas_E_yamanorum_MAG_02__testmultiplegenomes.RAST.CDS.3762) or (Pseudomonas_E_yamanorum_MAG_02__testmultiplegenomes.RAST.CDS.257 or Pseudomonas_E_yamanorum_MAG_02__testmultiplegenomes.RAST.CDS.1404 or Pseudomonas_E_yamanorum_MAG_02__testmultiplegenomes.RAST.CDS.4471 or Pseudomonas_E_yamanorum_MAG_02__testmultiplegenomes.RAST.CDS.2806 or Pseudomonas_E_yamanorum_MAG_02__testmultiplegenomes.RAST.CDS.2805 or Pseudomonas_E_yamanorum_MAG_02__testmultiplegenomes.RAST.CDS.4073) | -
R_rxn05164: ATP phosphohydrolase polar amino acid importing | H2O [cytosol] + ATP [cytosol] + L-Histidine [extracellular space] -> H+ [cytosol] + ADP [cytosol] + Phosphate [cytosol] + L-Histidine [cytosol] | several | 3.6.3.21 | Pseudomonas_E_yamanorum_MAG_02__testmultiplegenomes.RAST.CDS.3589 or Pseudomonas_E_yamanorum_MAG_02__testmultiplegenomes.RAST.CDS.3587 or (Pseudomonas_E_yamanorum_MAG_02__testmultiplegenomes.RAST.CDS.3588 or Pseudomonas_E_yamanorum_MAG_02__testmultiplegenomes.RAST.CDS.16) or Pseudomonas_E_yamanorum_MAG_02__testmultiplegenomes.RAST.CDS.3585 or (Pseudomonas_E_yamanorum_MAG_02__testmultiplegenomes.RAST.CDS.5269 or Pseudomonas_E_yamanorum_MAG_02__testmultiplegenomes.RAST.CDS.1158) or Pseudomonas_E_yamanorum_MAG_02__testmultiplegenomes.RAST.CDS.1456 or Pseudomonas_E_yamanorum_MAG_02__testmultiplegenomes.RAST.CDS.1455 | -
R_rxn05299: TRANS RXNBWI 115637cemaizeexpHIS | H+ [extracellular space] + L-Histidine [extracellular space] <-> H+ [cytosol] + L-Histidine [cytosol] | several | - | unknown gene | -
R_rxn05167: D xylose transport via ABC system | H2O [cytosol] + ATP [cytosol] + D-Xylose [extracellular space] -> H+ [cytosol] + ADP [cytosol] + Phosphate [cytosol] + D-Xylose [cytosol] | several | - | Pseudomonas_E_yamanorum_MAG_02__testmultiplegenomes.RAST.CDS.5288 or Pseudomonas_E_yamanorum_MAG_02__testmultiplegenomes.RAST.CDS.5287 or Pseudomonas_E_yamanorum_MAG_02__testmultiplegenomes.RAST.CDS.5286 or Pseudomonas_E_yamanorum_MAG_02__testmultiplegenomes.RAST.CDS.388 | -
R_rxn05168: nonpolar amino acid transporting ATPase | H2O [cytosol] + ATP [cytosol] + L-Valine [extracellular space] -> H+ [cytosol] + ADP [cytosol] + Phosphate [cytosol] + L-Valine [cytosol] | several | 3.6.3.22 | (Pseudomonas_E_yamanorum_MAG_02__testmultiplegenomes.RAST.CDS.156 or Pseudomonas_E_yamanorum_MAG_02__testmultiplegenomes.RAST.CDS.2790) or (Pseudomonas_E_yamanorum_MAG_02__testmultiplegenomes.RAST.CDS.2789 or Pseudomonas_E_yamanorum_MAG_02__testmultiplegenomes.RAST.CDS.157 or Pseudomonas_E_yamanorum_MAG_02__testmultiplegenomes.RAST.CDS.1316) or Pseudomonas_E_yamanorum_MAG_02__testmultiplegenomes.RAST.CDS.2793 or (Pseudomonas_E_yamanorum_MAG_02__testmultiplegenomes.RAST.CDS.2791 or Pseudomonas_E_yamanorum_MAG_02__testmultiplegenomes.RAST.CDS.1107) or (Pseudomonas_E_yamanorum_MAG_02__testmultiplegenomes.RAST.CDS.2788 or Pseudomonas_E_yamanorum_MAG_02__testmultiplegenomes.RAST.CDS.1315) | -
R_rxn05669: TRANS RXNBWI 115637cemaizeexpVAL | H+ [extracellular space] + L-Valine [extracellular space] <-> H+ [cytosol] + L-Valine [cytosol] | several | - | unknown gene | -
R_rxn05170: TRANS RXNAVI 26732cebrachyexpCPD 3609 | H2O [cytosol] + ATP [cytosol] + Maltose [extracellular space] -> H+ [cytosol] + ADP [cytosol] + Phosphate [cytosol] + Maltose [cytosol] | several | 3.6.3.18, 3.6.3.19, 3.A.1.1.- | (Pseudomonas_E_yamanorum_MAG_02__testmultiplegenomes.RAST.CDS.4945 or Pseudomonas_E_yamanorum_MAG_02__testmultiplegenomes.RAST.CDS.3113) or Pseudomonas_E_yamanorum_MAG_02__testmultiplegenomes.RAST.CDS.5112 or (Pseudomonas_E_yamanorum_MAG_02__testmultiplegenomes.RAST.CDS.3112 or Pseudomonas_E_yamanorum_MAG_02__testmultiplegenomes.RAST.CDS.4944) | -
R_rxn05172: ATP phosphohydrolase taurine importing | H2O [cytosol] + ATP [cytosol] + Taurine [extracellular space] -> H+ [cytosol] + ADP [cytosol] + Phosphate [cytosol] + Taurine [cytosol] | several | 3.6.3.36, 3.A.1.17.- | ((Pseudomonas_E_yamanorum_MAG_02__testmultiplegenomes.RAST.CDS.161 or Pseudomonas_E_yamanorum_MAG_02__testmultiplegenomes.RAST.CDS.4700) and (Pseudomonas_E_yamanorum_MAG_02__testmultiplegenomes.RAST.CDS.2539 or Pseudomonas_E_yamanorum_MAG_02__testmultiplegenomes.RAST.CDS.1321)) or (Pseudomonas_E_yamanorum_MAG_02__testmultiplegenomes.RAST.CDS.1105 or Pseudomonas_E_yamanorum_MAG_02__testmultiplegenomes.RAST.CDS.1545 or Pseudomonas_E_yamanorum_MAG_02__testmultiplegenomes.RAST.CDS.2937) or Pseudomonas_E_yamanorum_MAG_02__testmultiplegenomes.RAST.CDS.2938 or Pseudomonas_E_yamanorum_MAG_02__testmultiplegenomes.RAST.CDS.2649 or Pseudomonas_E_yamanorum_MAG_02__testmultiplegenomes.RAST.CDS.2939 | -
R_rxn05173: L arabinose transport via ABC system | H2O [cytosol] + ATP [cytosol] + L-Arabinose [extracellular space] -> H+ [cytosol] + ADP [cytosol] + Phosphate [cytosol] + L-Arabinose [cytosol] | several | - | Pseudomonas_E_yamanorum_MAG_02__testmultiplegenomes.RAST.CDS.4273 or Pseudomonas_E_yamanorum_MAG_02__testmultiplegenomes.RAST.CDS.1160 | -
R_rxn05174: nickel transport via ABC system | H2O [cytosol] + ATP [cytosol] + Nickel [extracellular space] -> H+ [cytosol] + ADP [cytosol] + Phosphate [cytosol] + Nickel [cytosol] | several | 3.6.3.24, 7.2.2.i | (Pseudomonas_E_yamanorum_MAG_02__testmultiplegenomes.RAST.CDS.5097 or Pseudomonas_E_yamanorum_MAG_02__testmultiplegenomes.RAST.CDS.1153 or Pseudomonas_E_yamanorum_MAG_02__testmultiplegenomes.RAST.CDS.1552 or Pseudomonas_E_yamanorum_MAG_02__testmultiplegenomes.RAST.CDS.1115 or Pseudomonas_E_yamanorum_MAG_02__testmultiplegenomes.RAST.CDS.4049 or Pseudomonas_E_yamanorum_MAG_02__testmultiplegenomes.RAST.CDS.3826 or Pseudomonas_E_yamanorum_MAG_02__testmultiplegenomes.RAST.CDS.300) or (Pseudomonas_E_yamanorum_MAG_02__testmultiplegenomes.RAST.CDS.5095 or Pseudomonas_E_yamanorum_MAG_02__testmultiplegenomes.RAST.CDS.301) or Pseudomonas_E_yamanorum_MAG_02__testmultiplegenomes.RAST.CDS.2881 or Pseudomonas_E_yamanorum_MAG_02__testmultiplegenomes.RAST.CDS.3822 | -
R_rxn05176: thiosulfate transport via ABC system | H2O [cytosol] + ATP [cytosol] + Thiosulfate [extracellular space] -> H+ [cytosol] + ADP [cytosol] + Phosphate [cytosol] + Thiosulfate [cytosol] | several | 3.6.3.25, 7.3.2.d | Pseudomonas_E_yamanorum_MAG_02__testmultiplegenomes.RAST.CDS.902 | -
R_rxn05179: nonpolar amino acid transporting ATPase | H2O [cytosol] + ATP [cytosol] + L-Isoleucine [extracellular space] -> H+ [cytosol] + ADP [cytosol] + Phosphate [cytosol] + L-Isoleucine [cytosol] | several | 3.6.3.22 | (Pseudomonas_E_yamanorum_MAG_02__testmultiplegenomes.RAST.CDS.156 or Pseudomonas_E_yamanorum_MAG_02__testmultiplegenomes.RAST.CDS.2790) or (Pseudomonas_E_yamanorum_MAG_02__testmultiplegenomes.RAST.CDS.1316 or Pseudomonas_E_yamanorum_MAG_02__testmultiplegenomes.RAST.CDS.157 or Pseudomonas_E_yamanorum_MAG_02__testmultiplegenomes.RAST.CDS.2789) or Pseudomonas_E_yamanorum_MAG_02__testmultiplegenomes.RAST.CDS.2793 or (Pseudomonas_E_yamanorum_MAG_02__testmultiplegenomes.RAST.CDS.2791 or Pseudomonas_E_yamanorum_MAG_02__testmultiplegenomes.RAST.CDS.1107) or (Pseudomonas_E_yamanorum_MAG_02__testmultiplegenomes.RAST.CDS.1315 or Pseudomonas_E_yamanorum_MAG_02__testmultiplegenomes.RAST.CDS.2788) | -
R_rxn05244: TRANS RXNBWI 115637cemaizeexpILE | H+ [extracellular space] + L-Isoleucine [extracellular space] <-> H+ [cytosol] + L-Isoleucine [cytosol] | several | - | unknown gene | -
R_rxn05180: Carnitine ABC transport | H2O [cytosol] + ATP [cytosol] + L-Carnitine [extracellular space] -> H+ [cytosol] + ADP [cytosol] + Phosphate [cytosol] + L-Carnitine [cytosol] | several | - | Pseudomonas_E_yamanorum_MAG_02__testmultiplegenomes.RAST.CDS.748 or Pseudomonas_E_yamanorum_MAG_02__testmultiplegenomes.RAST.CDS.3952 | -
R_rxn05183: D methionine transport via ABC system | H2O [cytosol] + ATP [cytosol] + D-Methionine [extracellular space] -> H+ [cytosol] + ADP [cytosol] + Phosphate [cytosol] + D-Methionine [cytosol] | several | 7.4.2.j | Pseudomonas_E_yamanorum_MAG_02__testmultiplegenomes.RAST.CDS.2981 and Pseudomonas_E_yamanorum_MAG_02__testmultiplegenomes.RAST.CDS.2982 | -
R_rxn05187: Vitamin ABC transport | H2O [cytosol] + ATP [cytosol] + cbl3 [extracellular space] -> H+ [cytosol] + ADP [cytosol] + Phosphate [cytosol] + cbl3 [cytosol] | several | - | Pseudomonas_E_yamanorum_MAG_02__testmultiplegenomes.RAST.CDS.3750 or Pseudomonas_E_yamanorum_MAG_02__testmultiplegenomes.RAST.CDS.4776 | -
R_rxn05189: FeIIIdicitrate ABC transport | H2O [cytosol] + ATP [cytosol] + Fe(III)dicitrate [extracellular space] -> H+ [cytosol] + ADP [cytosol] + Phosphate [cytosol] + Fe(III)dicitrate [cytosol] | several | 3.6.3.34, 7.2.2.r | Pseudomonas_E_yamanorum_MAG_02__testmultiplegenomes.RAST.CDS.3597 | -
R_rxn05195: ATP phosphohydrolase ferric ion transporting | H2O [cytosol] + ATP [cytosol] + Iron (Fe3+) [extracellular space] -> H+ [cytosol] + ADP [cytosol] + Phosphate [cytosol] + Iron (Fe3+) [cytosol] | several | 3.6.3.30, 7.2.2.e | Pseudomonas_E_yamanorum_MAG_02__testmultiplegenomes.RAST.CDS.3232 | -
R_rxn05197: Uracil permease | H+ [extracellular space] + Uracil [extracellular space] <-> H+ [cytosol] + Uracil [cytosol] | several | 2.A.40.-.- | Pseudomonas_E_yamanorum_MAG_02__testmultiplegenomes.RAST.CDS.3981 or Pseudomonas_E_yamanorum_MAG_02__testmultiplegenomes.RAST.CDS.3033 or Pseudomonas_E_yamanorum_MAG_02__testmultiplegenomes.RAST.CDS.893 | -
R_rxn05198: Transport of cytidine extracellular | Cytidine [extracellular space] + H+ [extracellular space] <-> H+ [cytosol] + Cytidine [cytosol] | several | - | Pseudomonas_E_yamanorum_MAG_02__testmultiplegenomes.RAST.CDS.3408 or Pseudomonas_E_yamanorum_MAG_02__testmultiplegenomes.RAST.CDS.494 | -
R_rxn05199: Uridine permease | H+ [extracellular space] + Uridine [extracellular space] <-> H+ [cytosol] + Uridine [cytosol] | several | - | Pseudomonas_E_yamanorum_MAG_02__testmultiplegenomes.RAST.CDS.3408 or Pseudomonas_E_yamanorum_MAG_02__testmultiplegenomes.RAST.CDS.494 | -
R_rxn05200: Transport of thymidine extracellular | H+ [extracellular space] + Thymidine [extracellular space] <-> H+ [cytosol] + Thymidine [cytosol] | several | - | Pseudomonas_E_yamanorum_MAG_02__testmultiplegenomes.RAST.CDS.3408 or Pseudomonas_E_yamanorum_MAG_02__testmultiplegenomes.RAST.CDS.494 | -
R_rxn05202: TRANS RXN 206ce | H+ [extracellular space] + Xanthine [extracellular space] <-> H+ [cytosol] + Xanthine [cytosol] | several | 2.A.40.-.- | Pseudomonas_E_yamanorum_MAG_02__testmultiplegenomes.RAST.CDS.855 or Pseudomonas_E_yamanorum_MAG_02__testmultiplegenomes.RAST.CDS.4015 | -
R_rxn05204: TRANS RXNBWI 115572cemaizeexpGUANOSINE | Guanosine [extracellular space] + H+ [extracellular space] <-> H+ [cytosol] + Guanosine [cytosol] | several | - | Pseudomonas_E_yamanorum_MAG_02__testmultiplegenomes.RAST.CDS.3408 | -
R_rxn05205: Transport of deoxycytidine extracellular | Deoxycytidine [extracellular space] + H+ [extracellular space] <-> H+ [cytosol] + Deoxycytidine [cytosol] | several | - | Pseudomonas_E_yamanorum_MAG_02__testmultiplegenomes.RAST.CDS.494 | -
R_rxn05209: TRANS RXNBWI 115525cemaizeexpNA plus | 2 H+ [cytosol] + Sodium [extracellular space] <-> 2 H+ [extracellular space] + Sodium [cytosol] | several | - | (Pseudomonas_E_yamanorum_MAG_02__testmultiplegenomes.RAST.CDS.1061 or Pseudomonas_E_yamanorum_MAG_02__testmultiplegenomes.RAST.CDS.3250) or Pseudomonas_E_yamanorum_MAG_02__testmultiplegenomes.RAST.CDS.4866 or Pseudomonas_E_yamanorum_MAG_02__testmultiplegenomes.RAST.CDS.4866 or Pseudomonas_E_yamanorum_MAG_02__testmultiplegenomes.RAST.CDS.361 or (Pseudomonas_E_yamanorum_MAG_02__testmultiplegenomes.RAST.CDS.1519 or Pseudomonas_E_yamanorum_MAG_02__testmultiplegenomes.RAST.CDS.937) | -
R_rxn05211: Transport of citrate extracellular | Citrate [extracellular space] + H+ [extracellular space] <-> H+ [cytosol] + Citrate [cytosol] | several | 2.A.1.6.- | Pseudomonas_E_yamanorum_MAG_02__testmultiplegenomes.RAST.CDS.1370 or Pseudomonas_E_yamanorum_MAG_02__testmultiplegenomes.RAST.CDS.3923 | -
R_rxn05219: nonpolar amino acid transporting ATPase | H2O [cytosol] + ATP [cytosol] + L-Methionine [extracellular space] -> H+ [cytosol] + ADP [cytosol] + Phosphate [cytosol] + L-Methionine [cytosol] | several | 3.6.3.22 | (Pseudomonas_E_yamanorum_MAG_02__testmultiplegenomes.RAST.CDS.2982 and Pseudomonas_E_yamanorum_MAG_02__testmultiplegenomes.RAST.CDS.2981) or (Pseudomonas_E_yamanorum_MAG_02__testmultiplegenomes.RAST.CDS.2983 or Pseudomonas_E_yamanorum_MAG_02__testmultiplegenomes.RAST.CDS.3860) | -